One subsystem of Path2Models BMID000000142402, a genome-scale metabolic model of Pseudomonas putida (strain BIRD-1): 4 reactions and 9 genes.
The model assigns no subsystems; reactions are grouped by the KEGG pathway of their KEGG reaction, so a group may be only a fragment of its pathway. Arrows are two-way because the pipeline did not curate directions.

1. (R)-3-Hydroxybutanoate:NAD+ oxidoreductase, EC 1.1.1.30
   (R)-3-hydroxybutanoate + NAD(+) <=> H(+) + NADH(2-) + acetoacetate  (intracellular)
   Genes: PPUBIRD1_2647

2. (S)-3-hydroxy-3-methylglutaryl-CoA acetoacetate-lyase (acetyl-CoA-forming), EC 4.1.3.4
   acetoacetate + acetyl-CoA(4-) <=> (3S)-3-hydroxy-3-methylglutaryl-CoA(5-)  (intracellular)
   Genes: PPUBIRD1_2254

3. succinyl-CoA:acetoacetate CoA-transferase, EC 2.8.3.5
   acetoacetate + succinyl-CoA(5-) <=> acetoacetyl-CoA(4-) + succinate(2-)  (intracellular)
   Genes: PPUBIRD1_2612 or PPUBIRD1_2613

4. Acetyl-CoA:acetyl-CoA C-acetyltransferase, EC 2.3.1.16, 2.3.1.9
   CoA + acetoacetyl-CoA(4-) <=> 2 acetyl-CoA(4-)  (intracellular)
   Genes: PPUBIRD1_0632 or PPUBIRD1_2008 or PPUBIRD1_3436 or PPUBIRD1_3599 or PPUBIRD1_4333

Genes: PPUBIRD1_0632, PPUBIRD1_2008, PPUBIRD1_3436, PPUBIRD1_3599, PPUBIRD1_4333, PPUBIRD1_2254, PPUBIRD1_2647, PPUBIRD1_2612, PPUBIRD1_2613

Subsystem: Synthesis and degradation of ketone bodies